BR_LR_Cellulose (itsamit/BovineGut): Riboflavin metabolism
Organism: an organism or community that the file does not name
5 reactions and 4 genes.
The model file names no subsystems; reactions are grouped by the subsystem or pathway that their identifiers have in BiGG, VMH, KEGG or MetaCyc, so a group may be only a fragment of its pathway.

- ATP + Riboflavin ⇌ FMN + ADP + H+ in the c0br. ATP:riboflavin 5'-phosphotransferase (EC 2.7.1.26), encoded by (fig|6666666.1104739.peg.915) and (fig|6666666.1104739.peg.915).
- ATP + FMN → PPi + FAD in the c0br. ATP:FMN adenylyltransferase (EC 2.7.7.2), encoded by (fig|6666666.1104739.peg.915) and (fig|6666666.1104739.peg.915).
- 2,5-Diamino-6-(5'-phosphoribosylamino)-4-pyrimidineone + H2O + H+ → 5-Amino-6--5-phosphoribosylaminouracil + NH3 in the c0br. 2 5 Diamino 6 hydroxy 4 5 phosphoribosylamino pyrimidine 2 aminohydrolase (EC 3.5.4.26), encoded by ((fig|6666666.1104739.peg.857) and unknown gene) or fig|6666666.1104739.peg.1575.
- ATP + Riboflavin ⇌ FMN + ADP + H+ in the c0lr. ATP:riboflavin 5'-phosphotransferase (EC 2.7.1.26), encoded by (fig|6666666.1104740.peg.1143) and (fig|6666666.1104740.peg.1143).
- ATP + FMN → FAD + PPi in the c0lr. ATP:FMN adenylyltransferase (EC 2.7.7.2), encoded by (fig|6666666.1104740.peg.1143) and (fig|6666666.1104740.peg.1143).